ecoli (jotech/gapseq): Calvin-Benson-Bassham cycle
Organism: an organism or community that the file does not name
25 reactions and 19 genes.

reaction | equation | compartment | EC | gene rule | PMID
rxn00549_c0: D-Fructose-1,6-bisphosphate 1-phosphohydrolase | H2O + D-fructose-1,6-bisphosphate → Phosphate + D-fructose-6-phosphate | cytosol | 3.1.3.11 | NP_414917.2 or NP_415287.1 or NP_417405.1 or NP_418360.1 or NP_418653.1 | -
rxn00785_c0: D-Fructose 6-phosphate:D-glyceraldehyde-3-phosphate glycolaldehyde transferase | D-fructose-6-phosphate + Glyceraldehyde3-phosphate ⇌ D-Xylulose5-phosphate + D-Erythrose4-phosphate | cytosol | 2.2.1.1 | NP_416960.1 or YP_026188.1 | -
rxn01116_c0: D-Ribulose-5-phosphate 3-epimerase | D-Ribulose5-phosphate ⇌ D-Xylulose5-phosphate | cytosol | 5.1.3.1 | NP_417845.1 | -
rxn01200_c0: Sedoheptulose-7-phosphate:D-glyceraldehyde-3-phosphate glycolaldehyde transferase | Glyceraldehyde3-phosphate + Sedoheptulose7-phosphate ⇌ ribose-5-phosphate + D-Xylulose5-phosphate | cytosol | 2.2.1.1 | NP_416960.1 or YP_026188.1 | -
rxn00777_c0: D-ribose-5-phosphate aldose-ketose-isomerase | ribose-5-phosphate ⇌ D-Ribulose5-phosphate | cytosol | 5.3.1.6 | NP_417389.1 or NP_418514.1 | -
rxn01111_c0: ATP:D-ribulose-5-phosphate 1-phosphotransferase | ATP + D-Ribulose5-phosphate → H+ + ADP + D-Ribulose 1,5-bisphosphate | cytosol | 2.7.1.19 | NP_417814.1 | -
rxn15114_c0: D-ribose-5-phosphate aldose-ketose-isomerase | alpha-D-Ribose 5-phosphate ⇌ D-Ribulose5-phosphate | cytosol | 5.3.1.6 | NP_417389.1 or NP_418514.1 | -
rxn04443_c0: sedoheptulose-7-phosphate:D-glyceraldehyde-3-phosphate glycolaldehydetransferase | ribose-5-phosphate + Aminofructose 6-phosphate ⇌ Sedoheptulose7-phosphate + Iminoerythrose 4-phosphate | cytosol | 2.2.1.1 | NP_416960.1 or YP_026188.1 | -
rxn04678_c0: D-Sedoheptulose-7-phosphate:thiamin diphosphate glycolaldehydetransferase | TPP + Sedoheptulose7-phosphate ⇌ ribose-5-phosphate + 2-(1,2-Dihydroxyethyl)-TPP | cytosol | 2.2.1.1 | NP_416960.1 or YP_026188.1 | -
rxn04676_c0: D-xylulose-5-phosphate:thiamin diphosphate glycolaldehydetransferase | TPP + D-Xylulose5-phosphate ⇌ Glyceraldehyde3-phosphate + 2-(1,2-Dihydroxyethyl)-TPP | cytosol | 2.2.1.1 | NP_416960.1 or YP_026188.1 | -
rxn00747_c0: D-glyceraldehyde-3-phosphate aldose-ketose-isomerase | Glyceraldehyde3-phosphate ⇌ Glycerone-phosphate | cytosol | 5.3.1.1 | NP_418354.1 | -
rxn00786_c0: D-fructose-1,6-bisphosphate D-glyceraldehyde-3-phosphate-lyase (glycerone-phosphate-forming) | D-fructose-1,6-bisphosphate ⇌ Glycerone-phosphate + Glyceraldehyde3-phosphate | cytosol | 4.1.2.13 | NP_416599.2 or NP_416600.4 or NP_417400.1 or NP_417606.1 | -
rxn01334_c0: Sedoheptulose 1,7-bisphosphate D-glyceraldehyde-3-phosphate-lyase | Sedoheptulose 1,7-bisphosphate ⇌ Glycerone-phosphate + D-Erythrose4-phosphate | cytosol | 4.1.2.13 | NP_416599.2 or NP_416600.4 or NP_417400.1 or NP_417606.1 | -
rxn01870_c0: D-Fructose 1-phosphate D-glyceraldehyde-3-phosphate-lyase | D-fructose-1-phosphate ⇌ Glycerone-phosphate + D-Glyceraldehyde | cytosol | 4.1.2.13 | NP_416599.2 or NP_416600.4 or NP_417400.1 or NP_417606.1 | -
rxn15116_c0: beta-D-fructose-1,6-bisphosphate D-glyceraldehyde-3-phosphate-lyase (glycerone-phosphate-forming) | 1,6-di-O-phosphonato-beta-D-fructofuranose ⇌ Glycerone-phosphate + Glyceraldehyde3-phosphate | cytosol | 4.1.2.13 | NP_416599.2 or NP_416600.4 or NP_417400.1 or NP_417606.1 | -
rxn00781_c0: D-Glyceraldehyde-3-phosphate:NAD+ oxidoreductase(phosphorylating) | Phosphate + NAD + Glyceraldehyde3-phosphate ⇌ H+ + NADH + 1,3-Bisphospho-D-glycerate | cytosol | 1.2.1.12 | NP_416293.1 or NP_417402.1 | -
rxn00782_c0: D-Glyceraldehyde-3-phosphate:NADP+ oxidoreductase(phosphorylating) | H+ + NADPH + 1,3-Bisphospho-D-glycerate → Phosphate + NADP + Glyceraldehyde3-phosphate | cytosol | 1.2.1.13 | NP_416293.1 or NP_417402.1 | -
rxn15228_c0: Sedoheptulose-7-phosphate:D-glyceraldehyde-3-phosphate glycolaldehyde transferase | Glyceraldehyde3-phosphate + Sedoheptulose7-phosphate ⇌ D-Xylulose5-phosphate + alpha-D-Ribose 5-phosphate | cytosol | 2.2.1.1 | NP_416960.1 or YP_026188.1 | -
rxn15271_c0: beta-D-Fructose 6-phosphate:D-glyceraldehyde-3-phosphate glycolaldehyde transferase | Glyceraldehyde3-phosphate + 6-O-phosphonato-beta-D-fructofuranose ⇌ D-Xylulose5-phosphate + D-Erythrose4-phosphate | cytosol | 2.2.1.1 | NP_416960.1 or YP_026188.1 | -
rxn15630_c0: sedoheptulose-7-phosphate:D-glyceraldehyde-3-phosphate glycolaldehydetransferase | Aminofructose 6-phosphate + alpha-D-Ribose 5-phosphate ⇌ Sedoheptulose7-phosphate + Iminoerythrose 4-phosphate | cytosol | 2.2.1.1 | NP_416960.1 or YP_026188.1 | -
rxn15640_c0: D-Sedoheptulose-7-phosphate:thiamin diphosphate glycolaldehydetransferase | TPP + Sedoheptulose7-phosphate ⇌ 2-(1,2-Dihydroxyethyl)-TPP + alpha-D-Ribose 5-phosphate | cytosol | 2.2.1.1 | NP_416960.1 or YP_026188.1 | -
rxn01100_c0: ATP:3-phospho-D-glycerate 1-phosphotransferase | ATP + 3-Phosphoglycerate ⇌ ADP + 1,3-Bisphospho-D-glycerate | cytosol | 2.7.2.3 | NP_417401.1 | -
rxn01345_c0: Sedoheptulose 1,7-bisphosphate 1-phosphohydrolase | H2O + Sedoheptulose 1,7-bisphosphate → Phosphate + Sedoheptulose7-phosphate | cytosol | 3.1.3.37 | NP_417405.1 or NP_418360.1 | -
rxn15494_c0: beta-D-Fructose 1,6-bisphosphate 1-phosphohydrolase | H2O + 1,6-di-O-phosphonato-beta-D-fructofuranose → Phosphate + 6-O-phosphonato-beta-D-fructofuranose | cytosol | 3.1.3.11 | NP_414917.2 or NP_415287.1 or NP_417405.1 or NP_418360.1 or NP_418653.1 | -
rxn33589_c0: Fructose-bisphosphatase | H2O + 1,6-di-O-phosphonato-beta-D-fructofuranose → Phosphate + D-fructose-6-phosphate | cytosol | 3.1.3.11 | NP_414917.2 or NP_415287.1 or NP_417405.1 or NP_418360.1 or NP_418653.1 | -

Genes: NP_414917.2, NP_415287.1, NP_417405.1, NP_418360.1, NP_418653.1, NP_418354.1, NP_417389.1, NP_418514.1, NP_416293.1, NP_417402.1, NP_416960.1, YP_026188.1, NP_416599.2, NP_416600.4, NP_417400.1, NP_417606.1, NP_417401.1, NP_417814.1, NP_417845.1